phospholipid remodeling (phosphatidylcholine, yeast) in Diaphorobacter nitroreducens
Subsystem of Diaphorobacter-nitroreducens (paromita98/RECONSTRUCTION-OF-GENOME-SCALE-METABOLIC-MODEL), a genome-scale metabolic model of Diaphorobacter nitroreducens. It holds 26 reactions.

1. Phosphatidylcholine 2-acylhydrolase, EC 3.1.1.4
   H2O + Lecithin <=> H+ + Carboxylic acid + 2-Lysolecithin  (cytosol)
   KEGG R01313, R01315; MetaNetX MNXR106918

2. Plasmenylethanolamine 2-acylhydrolase, EC 3.1.1.4
   H2O + Plasmenylethanolamine <=> H+ + Carboxylic acid + 1-Alkenylglycerophosphoethanolamine  (cytosol)
   KEGG R07379; MetaNetX MNXR111036

3. Plasmanylcholine 2-acylhydrolase, EC 3.1.1.4
   H2O + 1-Radyl-2-acyl-sn-glycero-3-phosphocholine <=> H+ + Carboxylic acid + 1-Alkyl-sn-glycero-3-phosphocholine  (cytosol)
   MetaNetX MNXR111044

4. Plasmenylcholine 2-acylhydrolase, EC 3.1.1.4
   H2O + Plasmenylcholine <=> H+ + Carboxylic acid + 1-Alkenylglycerophosphocholine  (cytosol)
   KEGG R03107; MetaNetX MNXR107951

5. Plasmenylcholine 2-acylhydrolase, EC 3.1.1.4
   H2O + Plasmenylcholine <=> H+ + Alkanate + 1-Alkenylglycerophosphocholine  (cytosol)
   KEGG R03107; MetaNetX MNXR107951

6. Phospholipase A2 (phosphatidate, n-C12:0) (periplasm), EC 3.1.1.4
   H2O + 1,2-didodecanoyl-sn-glycerol 3-phosphate => 2 H+ + ddca + 1-dodecanoyl-sn-glycerol 3-phosphate  (cytosol)

7. Phospholipase A2 (phosphatidate, n-C14:0) (periplasm), EC 3.1.1.4
   H2O + 1,2-ditetradecanoyl-sn-glycerol 3-phosphate => 2 H+ + Myristic acid + 1-tetradecanoyl-sn-glycerol 3-phosphate  (cytosol)

8. Phospholipase A2 (phosphatidate, n-C14:1) (periplasm), EC 3.1.1.4
   H2O + 1,2-ditetradec-7-enoyl-sn-glycerol 3-phosphate => H+ + 1-tetradec-7-enoyl-sn-glycerol 3-phosphate + tetradecenoate  (cytosol)

9. Phospholipase A2 (phosphatidate, n-C16:0) (periplasm), EC 3.1.1.4
   H2O + 1,2-dihexadecanoyl-sn-glycerol 3-phosphate => H+ + Palmitate + 1-hexadecanoyl-sn-glycerol 3-phosphate  (cytosol)

10. Phospholipase A2 (phosphatidate, n-C16:1) (periplasm), EC 3.1.1.4
   H2O + 1,2-dihexadec-9-enoyl-sn-glycerol 3-phosphate => H+ + 1-hexadec-9-enoyl-sn-glycerol 3-phosphate + hexadecenoate  (cytosol)

11. Phospholipase A2 (phosphatidate, n-C18:0) (periplasm), EC 3.1.1.4
   H2O + 1,2-dioctadecanoyl-sn-glycerol 3-phosphate => 2 H+ + 1-octadecanoyl-sn-glycerol 3-phosphate + ocdca  (cytosol)

12. Phospholipase A2 (phosphatidate, n-C18:1) (periplasm), EC 3.1.1.4
   H2O + 1,2-dioctadec-11-enoyl-sn-glycerol 3-phosphate => H+ + 1-octadec-11-enoyl-sn-glycerol 3-phosphate + octadecenoate  (cytosol)

13. Phospholipase A2 (phosphatidylethanolamine, n-C12:0) (periplasm), EC 3.1.1.4
   H2O + phosphatidylethanolamine didodecanoyl => H+ + ddca + 1-Acyl-sn-glycero-3-phosphoethanolamine dodecanoyl  (cytosol)

14. Phospholipase A2 (phosphatidylethanolamine, n-C14:0) (periplasm), EC 3.1.1.4
   H2O + phosphatidylethanolamine ditetradecanoyl => H+ + Myristic acid + 1-Acyl-sn-glycero-3-phosphoethanolamine tetradecanoyl  (cytosol)

15. Phospholipase A2 (phosphatidylethanolamine, n-C14:1) (periplasm), EC 3.1.1.4
   H2O + phosphatidylethanolamine ditetradec-7-enoyl => H+ + tetradecenoate + 1-Acyl-sn-glycero-3-phosphoethanolamine tetradec-7-enoyl  (cytosol)

16. Phospholipase A2 (phosphatidylethanolamine, n-C16:0) (periplasm), EC 3.1.1.4
   H2O + phosphatidylethanolamine dihexadecanoyl => H+ + Palmitate + 1-Acyl-sn-glycero-3-phosphoethanolamine hexadecanoyl  (cytosol)

17. Phospholipase A2 (phosphatidylethanolamine, n-C16:1) (periplasm), EC 3.1.1.4
   H2O + phosphatidylethanolamine dihexadec-9enoyl => H+ + hexadecenoate + 1-Acyl-sn-glycero-3-phosphoethanolamine hexadec-9-enoyl  (cytosol)

18. Phospholipase A2 (phosphatidylethanolamine, n-C18:0) (periplasm), EC 3.1.1.4
   H2O + phosphatidylethanolamine dioctadecanoyl => H+ + ocdca + 2-Acyl-sn-glycero-3-phosphoethanolamine (n-C18:0)  (cytosol)

19. Phospholipase A2 (phosphatidylethanolamine, n-C18:1) (periplasm), EC 3.1.1.4
   H2O + phosphatidylethanolamine dioctadec-11-enoyl => H+ + octadecenoate + L-2-Lysophosphatidylethanolamine  (cytosol)

20. Phospholipase A2 (phosphatidylglycerol, n-C12:0) (periplasm), EC 3.1.1.4
   H2O + Phosphatidylglycerol didodecanoyl => H+ + ddca + 1-Acyl-sn-glycero-3-phosphoglycerol dodecanoyl  (cytosol)

21. Phospholipase A2 (phosphatidylglycerol, n-C14:0) (periplasm), EC 3.1.1.4
   H2O + Phosphatidylglycerol ditetradecanoyl => H+ + Myristic acid + 1-Acyl-sn-glycero-3-phosphoglycerol tetradecanoyl  (cytosol)

22. Phospholipase A2 (phosphatidylglycerol, n-C14:1) (periplasm), EC 3.1.1.4
   H2O + Phosphatidylglycerol ditetradec-7-enoyl => H+ + tetradecenoate + 1-Acyl-sn-glycero-3-phosphoglycerol tetradec-7-enoyl  (cytosol)

23. Phospholipase A2 (phosphatidylglycerol, n-C16:0) (periplasm), EC 3.1.1.4
   H2O + Phosphatidylglycerol dihexadecanoyl => H+ + Palmitate + 1-Acyl-sn-glycero-3-phosphoglycerol hexadecanoyl  (cytosol)

24. Phospholipase A2 (phosphatidylglycerol, n-C16:1) (periplasm), EC 3.1.1.4
   H2O + Phosphatidylglycerol dihexadec-9-enoyl => H+ + hexadecenoate + 1-Acyl-sn-glycero-3-phosphoglycerol hexadec-9-enoyl  (cytosol)

25. Phospholipase A2 (phosphatidylglycerol, n-C18:0) (periplasm), EC 3.1.1.4
   H2O + Phosphatidylglycerol dioctadecanoyl => H+ + ocdca + 1-Acyl-sn-glycero-3-phosphoglycerol octadecanoyl  (cytosol)

26. Phospholipase A2 (phosphatidylglycerol, n-C18:1) (periplasm), EC 3.1.1.4
   H2O + Phosphatidylglycerol dioctadec-11-enoyl => H+ + octadecenoate + 1-Acyl-sn-glycero-3-phosphoglycerol octadec-11-enoyl  (cytosol)